# Cardiolipin Biosynthesis CL(18:2(9Z,12Z)/22:5(7Z,10Z,13Z,16Z,19Z)/14:0/20:2(11Z,14Z)) (SMP0659206)

Organism: Rattus norvegicus
Category: Metabolite Pathway / Metabolic
Propagated by homology from SMP

## Summary
Cardiolipin (CL) is an important component of the inner mitochondrial membrane where it constitutes about 20% of the total lipid composition. It is essential for the optimal function of numerous enzymes that are involved in mitochondrial energy metabolism (Wikipedia). Cardiolipin biosynthesis occurs mainly in the mitochondria, but there also exists an alternative synthesis route for CDP-diacylglycerol that takes place in the endoplasmic reticulum. This second route may supplement this pathway. All membrane-localized enzymes are coloured dark green in the image. First, dihydroxyacetone phosphate (or glycerone phosphate) from glycolysis is used by the cytosolic enzyme glycerol-3-phosphate dehydrogenase [NAD(+)] to synthesize sn-glycerol 3-phosphate. Second, the mitochondrial outer membrane enzyme glycerol-3-phosphate acyltransferase esterifies an acyl-group to the sn-1 position of sn-glycerol 3-phosphate to form 1-acyl-sn-glycerol 3-phosphate (lysophosphatidic acid or LPA). Third, the enzyme 1-acyl-sn-glycerol-3-phosphate acyltransferase converts LPA into phosphatidic acid (PA or 1,2-diacyl-sn-glycerol 3-phosphate) by esterifying an acyl-group to the sn-2 position of the glycerol backbone. PA is then transferred to the inner mitochondrial membrane to continue cardiolipin synthesis. Fourth, magnesium-dependent phosphatidate cytidylyltransferase catalyzes the conversion of PA into CDP-diacylglycerol. Fifth, CDP-diacylglycerol--glycerol-3-phosphate 3-phosphatidyltransferase synthesizes phosphatidylglycerophosphate (PGP). Sixth, phosphatidylglycerophosphatase and protein-tyrosine phosphatase dephosphorylates PGP to form phosphatidylglycerol (PG). Last, cardiolipin synthase catalyzes the synthesis of cardiolipin by transferring a phosphatidyl group from a second CDP-diacylglycerol to PG. It requires a divalent metal cation cofactor.

## References
PMID 15057822, PMID 22673903, PMID 15489334, PMID 15632090